Beta-alanine metabolism in Lachnoclostridium nov ERR2230092
Subsystem of AGORA2 Lachnoclostridium nov ERR2230092, a genome-scale metabolic model of Lachnoclostridium nov ERR2230092, version 2.01. It holds 3 reactions and 1 gene.
Reactions are grouped by the subsystem they have in other AGORA2 strains.

- 4-Aminobutanal + Water + Nicotinamide adenine dinucleotide -> 4-Aminobutanoate + 2 proton + Nicotinamide adenine dinucleotide - reduced in the cytoplasm. Aminobutyraldehyde Dehydrogenase (EC 1.2.1.-, 1.2.1.19, 1.2.1.3), encoded by ERR2230092.contigs.RAST.CDS.1112. Rhea 19108; KEGG R02549; MetaNetX MNXR95191.
- 4-Aminobutanal + Water + Nicotinamide adenine dinucleotide phosphate <-> 4-Aminobutanoate + 2 proton + Nicotinamide adenine dinucleotide phosphate - reduced in the cytoplasm. 4-Aminobutyraldehyde:nad[c]+ oxidoreductase (EC 1.2.1.3), encoded by ERR2230092.contigs.RAST.CDS.1112. MetaNetX MNXR14923.
- beta-Aminopropion aldehyde + Water + Nicotinamide adenine dinucleotide -> beta-alanine + 2 proton + Nicotinamide adenine dinucleotide - reduced in the cytoplasm. Beta-Aminopropion Aldehyde:NAD+ Oxidoreductase, encoded by ERR2230092.contigs.RAST.CDS.1112. MetaNetX MNXR95891.